# Cardiolipin Biosynthesis CL(14:0/i-20:0/i-20:0/22:0) (SMP0278627)

Organism: Mus musculus
Category: Metabolite Pathway / Metabolic

## Description
Cardiolipin (CL) is an important component of the inner mitochondrial membrane where it constitutes about 20% of the total lipid composition. It is essential for the optimal function of numerous enzymes that are involved in mitochondrial energy metabolism (Wikipedia). Cardiolipin biosynthesis occurs mainly in the mitochondria, but there also exists an alternative synthesis route for CDP-diacylglycerol that takes place in the endoplasmic reticulum. This second route may supplement this pathway. All membrane-localized enzymes are coloured dark green in the image. First, dihydroxyacetone phosphate (or glycerone phosphate) from glycolysis is used by the cytosolic enzyme glycerol-3-phosphate dehydrogenase [NAD(+)] to synthesize sn-glycerol 3-phosphate. Second, the mitochondrial outer membrane enzyme glycerol-3-phosphate acyltransferase esterifies an acyl-group to the sn-1 position of sn-glycerol 3-phosphate to form 1-acyl-sn-glycerol 3-phosphate (lysophosphatidic acid or LPA). Third, the enzyme 1-acyl-sn-glycerol-3-phosphate acyltransferase converts LPA into phosphatidic acid (PA or 1,2-diacyl-sn-glycerol 3-phosphate) by esterifying an acyl-group to the sn-2 position of the glycerol backbone. PA is then transferred to the inner mitochondrial membrane to continue cardiolipin synthesis. Fourth, magnesium-dependent phosphatidate cytidylyltransferase catalyzes the conversion of PA into CDP-diacylglycerol. Fifth, CDP-diacylglycerol--glycerol-3-phosphate 3-phosphatidyltransferase synthesizes phosphatidylglycerophosphate (PGP). Sixth, phosphatidylglycerophosphatase and protein-tyrosine phosphatase dephosphorylates PGP to form phosphatidylglycerol (PG). Last, cardiolipin synthase catalyzes the synthesis of cardiolipin by transferring a phosphatidyl group from a second CDP-diacylglycerol to PG. It requires a divalent metal cation cofactor.

## References
PMID 3027100, PMID 3755721, PMID 3015943, PMID 1721057, PMID 16682971, PMID 16141072